One subsystem of Path2Models BMID000000141034, a genome-scale metabolic model of Desulfitobacterium hafniense (strain DCB-2 / DSM 10664): 27 reactions and 38 genes.
The model assigns no subsystems; reactions are grouped by the KEGG pathway of their KEGG reaction, so a group may be only a fragment of its pathway. Arrows are two-way because the pipeline did not curate directions.

- UDP-D-glucose(2-) <=> UDP-alpha-D-galactose in the intracellular. UDP-glucose 4-epimerase (EC 5.1.3.2), encoded by Dhaf_4455 or MetaCyc_GCV8_4540_MONOMER or MetaCyc_GCV8_4587_MONOMER.
- H2O + UDP-N-acetyl-alpha-D-glucosamine(2-) <=> H(+) + UDP + N-acetyl-alpha-D-mannosamine in the intracellular. UDP-N-acetyl-D-glucosamine 2-epimerase (EC 3.2.1.-, 3.2.1.183, 5.1.3.14), encoded by Dhaf_4822.
- UDP-N-acetyl-alpha-D-glucosamine(2-) <=> UDP-N-acetyl-alpha-D-mannosamine in the intracellular. UDP-N-acetyl-D-glucosamine 2-epimerase (EC 5.1.3.14), encoded by Dhaf_4822 or MetaCyc_GCV8_4908_MONOMER.
- UDP-N-acetyl-alpha-D-glucosamine(2-) + phosphoenolpyruvate <=> UDP-N-acetyl-3-O-(1-carboxylatovinyl)-alpha-D-glucosamine + phosphate in the intracellular. Phosphoenolpyruvate:UDP-N-acetyl-D-glucosamine 1-carboxyvinyl-transferase (EC 2.5.1.7), encoded by Dhaf_4060 or Dhaf_4788 or MetaCyc_GCV8_4136_MONOMER or MetaCyc_GCV8_4874_MONOMER.
- H(+) + NADH(2-) + UDP-N-acetyl-3-O-(1-carboxylatovinyl)-alpha-D-glucosamine <=> UDP-N-acetyl-alpha-D-muramate + NAD(+) in the intracellular. UDP-N-acetylmuramate:NADP+ oxidoreductase (EC 1.1.1.158), encoded by Dhaf_4061.
- H2O + UDP-D-glucose(2-) + 2 NAD(+) <=> 3 H(+) + 2 NADH(2-) + UDP-alpha-D-glucuronate(3-) in the intracellular. UDP-glucose:NAD+ 6-oxidoreductase (EC 1.1.1.22), encoded by Dhaf_3605 or MetaCyc_GCV8_917_MONOMER or MetaCyc_GCV8_3679_MONOMER or MetaCyc_GCV8_4589_MONOMER.
- H2O + UDP-N-acetyl-alpha-D-glucosamine(2-) + 2 NAD(+) <=> 3 H(+) + 2 NADH(2-) + UDP-N-2-acetamido-2-deoxy-alpha-D-glucuronate in the intracellular. UDP-N-acetyl-D-glucosamine:NAD+ 6-oxidoreductase (EC 1.1.1.136), encoded by Dhaf_4504.
- H2O + 2 NAD(+) + GDP-alpha-D-mannose <=> 3 H(+) + 2 NADH(2-) + GDP-D-mannuronate in the intracellular. GDP-D-mannose:NAD+ 6-oxidoreductase (EC 1.1.1.132), encoded by MetaCyc_GCV8_917_MONOMER.
- H(+) + UDP-N-acetyl-3-O-(1-carboxylatovinyl)-alpha-D-glucosamine + NADPH <=> NADP(+) + UDP-N-acetyl-alpha-D-muramate in the intracellular. UDP-N-acetylmuramate:NADP+ oxidoreductase (EC 1.1.1.158), encoded by Dhaf_4061 or MetaCyc_GCV8_4137_MONOMER.
- N,N'-diacetylchitobiose + H2O <=> 2 N-acetyl-D-glucosamine in the intracellular. chitobiose N-acetylglucosaminohydrolase (EC 3.2.1.52), encoded by Dhaf_1089.
- H2O + N-acetyl-D-glucosamine 6-phosphate <=> acetate + 2-ammonio-2-deoxy-D-glucopyranose 6-phosphate(1-) in the intracellular. N-Acetyl-D-glucosamine-6-phosphate amidohydrolase (EC 3.5.1.25), no gene assigned.
- L-glutamine zwitterion + beta-D-fructofuranose 6-phosphate(2-) <=> 2-ammonio-2-deoxy-D-glucopyranose 6-phosphate(1-) + L-glutamate in the intracellular. L-glutamine:D-fructose-6-phosphate isomerase (deaminating) (EC 2.6.1.16), encoded by Dhaf_0836 or Dhaf_1549 or MetaCyc_GCV8_861_MONOMER.
- H2O + 2-ammonio-2-deoxy-D-glucopyranose 6-phosphate(1-) <=> NH4(+) + beta-D-fructofuranose 6-phosphate(2-) in the intracellular. D-glucosamine-6-phosphate aminohydrolase (ketol isomerizing) (EC 3.5.99.6), encoded by Dhaf_1549 or Dhaf_0836 or MetaCyc_GCV8_1574_MONOMER.
- beta-D-fructofuranose 6-phosphate(2-) <=> alpha-D-glucose 6-phosphate(2-) in the intracellular. alpha-D-Glucose 6-phosphate ketol-isomerase (EC 5.3.1.9), encoded by Dhaf_3194 or MetaCyc_GCV8_3266_MONOMER.
- alpha-D-glucose 6-phosphate(2-) <=> alpha-D-glucose 1-phosphate(2-) in the intracellular. alpha-D-Glucose 1-phosphate 1,6-phosphomutase (EC 5.4.2.10, 5.4.2.2, 5.4.2.5, 5.4.2.6, 5.4.2.8), encoded by Dhaf_2815 or MetaCyc_GCV8_2879_MONOMER.
- H(+) + diphosphate(3-) + UDP-D-glucose(2-) <=> H(+) + UTP (3-) + alpha-D-glucose 1-phosphate(2-) in the intracellular. UTP:alpha-D-glucose-1-phosphate uridylyltransferase (EC 2.7.7.9), encoded by Dhaf_4514 or MetaCyc_GCV8_4599_MONOMER.
- H(+) + diphosphate(3-) + CDP-D-glucose(2-) <=> H(+) + CTP(3-) + alpha-D-glucose 1-phosphate(2-) in the intracellular. CTP:alpha-D-glucose-1-phosphate cytidylyltransferase (EC 2.7.7.33), encoded by Dhaf_4187 or MetaCyc_GCV8_4263_MONOMER.
- H(+) + ATP + alpha-D-glucose 1-phosphate(2-) <=> diphosphate(3-) + ADP-D-glucose in the intracellular. ATP:alpha-D-glucose-1-phosphate adenylyltransferase (EC 2.7.7.27), encoded by Dhaf_3197 or Dhaf_3198 or MetaCyc_GCV8_3270_MONOMER or MetaCyc_GCV8_3269_MONOMER.
- H(+) + diphosphate(3-) + UDP-N-acetyl-alpha-D-glucosamine(2-) <=> H(+) + UTP (3-) + N-acetyl-alpha-D-glucosamine 1-phosphate(2-) in the intracellular. UTP:N-acetyl-alpha-D-glucosamine-1-phosphate uridylyltransferase (EC 2.7.7.23), encoded by Dhaf_0091 or MetaCyc_GCV8_96_MONOMER.
- H(+) + CoA + N-acetyl-alpha-D-glucosamine 1-phosphate(2-) <=> acetyl-CoA(4-) + alpha-D-glucosamine 1-phosphate(1-) in the intracellular. Acetyl-CoA:D-glucosamine-1-phosphate N-acetyltransferase (EC 2.3.1.157), encoded by Dhaf_0091 or MetaCyc_GCV8_96_MONOMER.
- alpha-D-glucosamine 1-phosphate(1-) <=> 2-ammonio-2-deoxy-D-glucopyranose 6-phosphate(1-) in the intracellular. D-Glucosamine 1-phosphate 1,6-phosphomutase (EC 5.4.2.10, 5.4.2.2), encoded by Dhaf_0835 or MetaCyc_GCV8_860_MONOMER.
- H(+) + GTP + alpha-D-mannose 1-phosphate(2-) <=> diphosphate(3-) + GDP-alpha-D-mannose in the intracellular. GTP:alpha-D-mannose-1-phosphate guanylyltransferase (EC 2.7.7.13), encoded by MetaCyc_GCV8_3270_MONOMER.
- H(+) + alpha-D-glucose 6-phosphate(2-) + ADP <=> ATP + alpha-D-glucose in the intracellular. ATP:alpha-D-glucose 6-phosphotransferase (EC 2.7.1.1, 2.7.1.2), encoded by Dhaf_3171.
- an oligophosphate + alpha-D-glucose <=> an oligophosphate + alpha-D-glucose 6-phosphate(2-) in the intracellular. Polyphosphate:D-glucose 6-phosphotransferase (EC 2.7.1.63), encoded by Dhaf_3171.
- H(+) + ADP + beta-D-fructofuranose 6-phosphate(2-) <=> beta-D-fructofuranose + ATP in the intracellular. ATP:D-fructose 6-phosphotransferase (EC 2.7.1.1, 2.7.1.4), no gene assigned.
- beta-D-fructofuranose 6-phosphate(2-) <=> D-mannopyranose 6-phosphate(2-) in the intracellular. D-mannose-6-phosphate aldose-ketose-isomerase (EC 5.3.1.8), no gene assigned.
- alpha-D-mannose 1-phosphate(2-) <=> D-mannopyranose 6-phosphate(2-) in the intracellular. D-mannose 6-phosphate 1,6-phosphomutase (EC 5.4.2.8), encoded by MetaCyc_GCV8_860_MONOMER.

Genes: Dhaf_3194, MetaCyc_GCV8_3266_MONOMER, Dhaf_2815, MetaCyc_GCV8_2879_MONOMER, Dhaf_3171, Dhaf_4514, MetaCyc_GCV8_4599_MONOMER, Dhaf_3605, MetaCyc_GCV8_917_MONOMER, MetaCyc_GCV8_3679_MONOMER, MetaCyc_GCV8_4589_MONOMER, Dhaf_4455, MetaCyc_GCV8_4540_MONOMER, MetaCyc_GCV8_4587_MONOMER, Dhaf_0836, Dhaf_1549, MetaCyc_GCV8_861_MONOMER, Dhaf_4187, MetaCyc_GCV8_4263_MONOMER, Dhaf_3197, Dhaf_3198, MetaCyc_GCV8_3270_MONOMER, MetaCyc_GCV8_3269_MONOMER, Dhaf_0091, MetaCyc_GCV8_96_MONOMER, Dhaf_4822, MetaCyc_GCV8_1574_MONOMER, Dhaf_0835, MetaCyc_GCV8_860_MONOMER, MetaCyc_GCV8_4908_MONOMER, Dhaf_4060, Dhaf_4788, MetaCyc_GCV8_4136_MONOMER, MetaCyc_GCV8_4874_MONOMER, Dhaf_4061, MetaCyc_GCV8_4137_MONOMER, Dhaf_4504, Dhaf_1089

Subsystem: Amino sugar and nucleotide sugar metabolism